Reactions with no subsystem in Ligilactobacillus ruminis (part 1 of 3)
Subsystem of Lactobacillus ruminis strain DPC 6830 (Tjmoutinho/Lactobacillus), a genome-scale metabolic model of Ligilactobacillus ruminis. It holds 348 reactions and 197 genes.

1. N-Acyl-L-aspartate amidohydrolase (rxn00390_c), EC 3.5.1.15
   H2O + N-Acyl-L-aspartate <=> L-Aspartate + Carboxylic acid  (cytosol)
   Genes: 1623_._11_._peg_._2255

2. aminopeptidase (rxn12637_c), EC 3.4.13.18
   H2O + gly-asp-L <=> Glycine + L-Aspartate  (cytosol)
   Genes: 1623_._11_._peg_._442 or 1623_._11_._peg_._68

3. Gly-Phe aminopeptidase (rxn12846_c), EC 3.4.11.2
   H2O + Gly-Phe <=> Glycine + L-Phenylalanine  (cytosol)
   Genes: 1623_._11_._peg_._442 or 1623_._11_._peg_._68

4. aminopeptidase (rxn12641_c), EC 3.4.13.18
   H2O + L-alanylglycine <=> Glycine + L-Alanine  (cytosol)
   Genes: 1623_._11_._peg_._442 or 1623_._11_._peg_._68

5. Gly-Try aminopeptidase (rxn12847_c), EC 3.4.11.2
   H2O + Gly-Tyr <=> Glycine + L-Tyrosine  (cytosol)
   Genes: 1623_._11_._peg_._442 or 1623_._11_._peg_._68

6. aminopeptidase (rxn12646_c), EC 3.4.13.18
   H2O + Gly-Gln <=> Glycine + L-Glutamine  (cytosol)
   Genes: 1623_._11_._peg_._442 or 1623_._11_._peg_._68

7. Gly-Cys aminopeptidase (rxn12844_c), EC 3.4.11.2
   H2O + Gly-Cys <=> Glycine + L-Cysteine  (cytosol)
   Genes: 1623_._11_._peg_._442 or 1623_._11_._peg_._68

8. methionyl aminopeptidase (rxn12634_c)
   H2O + gly-glu-L <=> L-Glutamate + Glycine  (cytosol)
   Genes: 1623_._11_._peg_._442 or 1623_._11_._peg_._68

9. 10-Formyltetrahydrofolate:L-glutamate ligase (ADP-forming) (rxn01210_c), EC 6.3.2.12, 6.3.2.17
   ATP + L-Glutamate + 10-Formyltetrahydrofolate => ADP + Phosphate + H+ + 10-Formyl-THF-L-glutamate  (cytosol)
   Genes: 1623_._11_._peg_._685 and 1623_._11_._peg_._685

10. methionyl aminopeptidase (rxn12640_c)
   H2O + ala-L-glu-L <=> L-Glutamate + L-Alanine  (cytosol)
   Genes: 1623_._11_._peg_._442 or 1623_._11_._peg_._68

11. 4-Hydroxy-L-glutamate:2-oxoglutarate aminotransferase (rxn02339_c), EC 2.6.1.23
   2-Oxoglutarate + 4-Hydroxy-L-glutamate <=> L-Glutamate + 4-Hydroxy-2-oxoglutarate  (cytosol)
   Genes: 1623_._11_._peg_._118 or 1623_._11_._peg_._344

12. ATP:L-glutamate 1-phosphotransferase (rxn00181_c), EC 2.7.2.13
   ATP + L-Glutamate + H+ <=> ADP + L-Glutamyl 1-phosphate  (cytosol)
   Genes: 1623_._11_._peg_._479

13. GramPositiveBiomass auto biomass (bio1)
   41.2914 ATP + 0.00793966 NAD + 0.00793966 NADP + 0.00793966 CoA + 0.00793966 FAD + 0.00793966 Pyridoxal phosphate + 0.00793966 S-Adenosyl-L-methionine + 0.261005 L-Glutamate + 0.00793966 Heme + 0.00793966 Mn2+ + 0.409331 Glycine + 0.00793966 Zn2+ + 0.267561 L-Alanine + 0.0424026 GTP + 0.323695 L-Lysine + 0.148326 L-Aspartate + 0.00793966 GSH + 0.00793966 Sulfate + 0.193398 L-Arginine + 0.0261242 CTP + 0.261005 L-Glutamine + 0.216753 L-Serine + 0.00793966 TPP + 0.00793966 Cu2+ + 0.113498 L-Methionine + 0.0282247 UTP + 0.00793966 Ca2+ + 0.0544956 L-Tryptophan + 0.176189 L-Phenylalanine + 41.257 H+ + 0.11104 L-Tyrosine + 0.056954 L-Cysteine + 0.00793966 Tetrahydrofolate + 0.00793966 Cl- + 0.34746 L-Leucine + 0.0152248 dATP + 0.00793966 Putrescine + 0.0819482 L-Histidine + 0.161028 L-Proline + 0.148326 L-Asparagine + 0.00793966 Co2+ + 0.307716 L-Valine + 0.186842 L-Threonine + 0.00793966 Calomide + 0.00793966 10-Formyltetrahydrofolate + 0.00793966 K+ + 0.00793966 Riboflavin + 0.0116504 dGTP + 0.00793966 Mg + 0.00793966 Spermidine + 0.270429 L-Isoleucine + 0.00793966 5-Methyltetrahydrofolate + 0.0116504 dCTP + 0.0152248 TTP + 0.00793966 Siroheme + 0.00180606 Bactoprenyl diphosphate + 0.00793966 Fe2+ + 0.00793966 fe3 + 0.00180606 tcam + 0.00793966 ACP + 0.00793966 2-Demethylmenaquinone 8 + 0.00793966 Menaquinone 8 + 0.00858713 phosphatidylethanolamine dioctadecanoyl + 0.00858713 Phosphatidylglycerol dioctadecanoyl + 0.00793966 Ubiquinone-8 + 0.00180606 Peptidoglycan polymer (n subunits) + 0.00180606 glycerol teichoic acid (n=45), linked, unsubstituted + 0.00180606 glycerol teichoic acid (n=45), linked, D-ala substituted + 0.00180606 glycerol teichoic acid (n=45), linked, glucose substituted + 0.00858713 Diisoheptadecanoylphosphatidylethanolamine + 0.00858713 Dianteisoheptadecanoylphosphatidylethanolamine + 0.00858713 Diisoheptadecanoylphosphatidylglycerol + 0.00858713 Dianteisoheptadecanoylphosphatidylglycerol + 0.00180606 Stearoyllipoteichoic acid (n=24), linked, unsubstituted + 0.00180606 Isoheptadecanoyllipoteichoic acid (n=24), linked, unsubstituted + 0.00180606 Anteisoheptadecanoyllipoteichoic acid (n=24), linked, unsubstituted + 0.00180606 Stearoyllipoteichoic acid (n=24), linked, glucose substituted + 0.00180606 Isoheptadecanoyllipoteichoic acid (n=24), linked, glucose substituted + 0.00180606 Anteisoheptadecanoyllipoteichoic acid (n=24), linked, glucose substituted + 0.00180606 Stearoyllipoteichoic acid (n=24), linked, N-acetyl-D-glucosamine + 0.00180606 Isoheptadecanoyllipoteichoic acid (n=24), linked, N-acetyl-D-glucosamine + 0.00180606 Anteisoheptadecanoyllipoteichoic acid (n=24), linked, N-acetyl-D-glucosamine + 0.00180606 Stearoyllipoteichoic acid (n=24), linked, D-alanine substituted + 0.00180606 Isoheptadecanoyllipoteichoic acid (n=24), linked, D-alanine substituted + 0.00180606 Anteisoheptadecanoyllipoteichoic acid (n=24), linked, D-alanine substituted + 0.00858713 Stearoylcardiolipin (B. subtilis) + 0.00858713 Isoheptadecanoylcardiolipin (B. subtilis) + 0.00858713 Anteisoheptadecanoylcardiolipin (B. subtilis) + Protein biosynthesis + DNA replication + RNA transcription => 45.354 H2O + 41.257 ADP + 41.2491 Phosphate + 0.184897 PPi + 0.00793966 Dimethylbenzimidazole + 0.00793966 Cobinamide + Biomass + 0.00793966 apo-ACP + 0.00722423 Peptidoglycan polymer (n-1 subunits)  (cytosol)

14. Peptidoglycan subunit synthesis (rxn10199_c)
   Undecaprenyl-diphospho-N-acetylmuramoyl--N-acetylglucosamine-L-ala-D-glu-meso-2-6-diaminopimeloyl-D-ala-D-ala + Peptidoglycan polymer (n-1 subunits) <=> Bactoprenyl diphosphate + Peptidoglycan polymer (n subunits)  (cytosol)
   Genes: 1623_._11_._peg_._1463 or 1623_._11_._peg_._340

15. Teichoic acid (glucose substituted) export (rxn10195_c), EC 3.6.3.40
   Prenol-45n teichoic acid-glucose substituted + Peptidoglycan polymer (n-1 subunits) => H+ + Undecaprenylphosphate + glycerol teichoic acid (n=45), linked, glucose substituted  (cytosol)

16. Teichoic acid (D-alanine substituted) export (rxn10196_c), EC 3.6.3.40
   Prenol-45n teichoic acid-alanine substituted + Peptidoglycan polymer (n-1 subunits) => H+ + Undecaprenylphosphate + glycerol teichoic acid (n=45), linked, D-ala substituted  (cytosol)

17. Teichoic acid (unsubstituted) export (rxn10194_c), EC 3.6.3.40
   Prenol-45n teichoic acid + Peptidoglycan polymer (n-1 subunits) => H+ + Undecaprenylphosphate + glycerol teichoic acid (n=45), linked, unsubstituted  (cytosol)

18. methionyl aminopeptidase (rxn12644_c)
   H2O + ala-L-Thr-L <=> L-Alanine + L-Threonine  (cytosol)
   Genes: 1623_._11_._peg_._442 or 1623_._11_._peg_._68

19. aminopeptidase (rxn12639_c), EC 3.4.13.18
   H2O + Ala-Gln <=> L-Alanine + L-Glutamine  (cytosol)
   Genes: 1623_._11_._peg_._442 or 1623_._11_._peg_._68

20. aminopeptidase (rxn12633_c), EC 3.4.13.18
   H2O + ala-L-asp-L <=> L-Alanine + L-Aspartate  (cytosol)
   Genes: 1623_._11_._peg_._442 or 1623_._11_._peg_._68

21. aminopeptidase (rxn12642_c), EC 3.4.13.18
   H2O + Ala-His <=> L-Alanine + L-Histidine  (cytosol)
   Genes: 1623_._11_._peg_._442 or 1623_._11_._peg_._68

22. methionyl aminopeptidase (rxn12636_c)
   H2O + H+ + met-L-ala-L <=> L-Alanine + L-Methionine  (cytosol)
   Genes: 1623_._11_._peg_._442 or 1623_._11_._peg_._68

23. aminopeptidase (rxn12635_c), EC 3.4.13.18
   H2O + Gly-Met <=> Glycine + L-Methionine  (cytosol)
   Genes: 1623_._11_._peg_._442 or 1623_._11_._peg_._68

24. Gly-Leu aminopeptidase (rxn12845_c), EC 3.4.11.2
   H2O + Gly-Leu <=> Glycine + L-Leucine  (cytosol)
   Genes: 1623_._11_._peg_._442 or 1623_._11_._peg_._68

25. Glycodeoxycholate amidohydrolase (rxn03094_c), EC 3.5.1.24
   H2O + Glycodeoxycholate <=> Glycine + Deoxycholate  (cytosol)
   Genes: 1623_._11_._peg_._1727 or 1623_._11_._peg_._869

26. methionyl aminopeptidase (rxn12645_c)
   H2O + gly-asn-L <=> Glycine + L-Asparagine  (cytosol)
   Genes: 1623_._11_._peg_._442 or 1623_._11_._peg_._68

27. Taurodeoxycholate amidohydrolase (rxn03095_c), EC 3.5.1.24
   H2O + Taurodeoxycholate <=> Taurine + Deoxycholate  (cytosol)
   Genes: 1623_._11_._peg_._1727 or 1623_._11_._peg_._869

28. L-Histidinol:NAD+ oxidoreductase (rxn00859_c), EC 1.1.1.23
   H2O + 2 NAD + L-Histidinol <=> 2 NADH + 3 H+ + L-Histidine  (cytosol)
   Genes: 1623_._11_._peg_._458

29. thiazole phosphate synthesis (rxn09310_c)
   ATP + L-Tyrosine + L-Cysteine + 1-deoxy-D-xylulose5-phosphate => H2O + CO2 + PPi + AMP + L-Alanine + 2 H+ + 4-Methyl-5--2-phosphoethyl-thiazole + 4-Hydroxy-benzylalcohol  (cytosol)
   Genes: 1623_._11_._peg_._725

30. O-Acylcarnitine acylhydrolase (rxn06062_c), EC 3.1.1.28
   H2O + O-Acylcarnitine <=> Carboxylic acid + H+ + Carnitine  (cytosol)
   Genes: 1623_._11_._peg_._1523

31. rxn07056 (rxn07056_c), EC 3.5.1.1, 3.5.1.12, 3.5.1.19
   H2O + Amide <=> NH3 + Carboxylic acid  (cytosol)
   Genes: 1623_._11_._peg_._1065

32. citrate hydroxymutase (rxn00973_c), EC 4.2.1.3
   Citrate <=> Isocitrate  (cytosol)
   Genes: 1623_._11_._peg_._1900

33. [Acyl-carrier-protein] acetyltransferase (rxn05457_c)
   CoA + Myristoyl-ACP <=> Myristoyl-CoA + ACP  (cytosol)
   Genes: 1623_._11_._peg_._2119

34. stearyl-ACP:[acyl-carrier-protein] transferase (rxn05459_c), EC 2.3.1.3
   CoA + H+ + Octodecanoyl-ACP <=> strcoa + ACP  (cytosol)
   Genes: 1623_._11_._peg_._2119

35. 13-methyl-tetra-decanoyl-ACP:[acyl-carrier-protein] transferase (rxn05453_c), EC 2.3.1.0
   CoA + 2 H+ + 13-methyl-tetra-decanoyl-ACP <=> fa3coa + ACP  (cytosol)
   Genes: 1623_._11_._peg_._2119

36. 2-methylbutanoyl-CoA:[acyl-carrier-protein] transferase (rxn05358_c), EC 2.3.1.0
   2-Methylbutyryl-CoA + ACP <=> CoA + H+ + 2-methylbutyryl-ACP  (cytosol)
   Genes: 1623_._11_._peg_._2119

37. 4-methyl-3-oxo-hexanoyl-ACP:malonyl-[acyl-carrier-protein] C-acyltransferase (decarboxylating) (rxn05359_c), EC 2.3.1.0
   Malonyl-acyl-carrierprotein- + 2-methylbutyryl-ACP => CO2 + ACP + 4-methyl-3-oxo-hexanoyl-ACP  (cytosol)
   Genes: (1623_._11_._peg_._1041 or 1623_._11_._peg_._2117) and 1623_._11_._peg_._2121

38. 2-methylpropionyl-CoA:[acyl-carrier-protein] transferase (rxn05408_c), EC 2.3.1.0
   Isobutyryl-CoA + ACP <=> CoA + H+ + isobutyryl-ACP  (cytosol)
   Genes: 1623_._11_._peg_._2119

39. 2-methylpropionyl-ACP:malonyl-[acyl-carrier-protein] C-acyltransferase (decarboxylating) (rxn05409_c), EC 2.3.1.0
   Malonyl-acyl-carrierprotein- + isobutyryl-ACP => CO2 + ACP + 4-methyl-3-oxo-pentanoyl-ACP  (cytosol)
   Genes: (1623_._11_._peg_._1041 or 1623_._11_._peg_._2117) and 1623_._11_._peg_._2121

40. 14-methyl-hexa-decanoyl-ACP:[acyl-carrier-protein] transferase (rxn05452_c), EC 2.3.1.0
   CoA + 2 H+ + 14-methyl-hexa-decanoyl-ACP <=> fa12coa + ACP  (cytosol)
   Genes: 1623_._11_._peg_._2119

41. anteisoheptadecanoyl-glycerol-3-phosphate O-acyltransferase (rxn10206_c), EC 2.3.1.15
   Glycerol-3-phosphate + fa12coa => CoA + 1-anteisoheptadecanoyl-sn-glycerol 3-phosphate  (cytosol)

42. anteisoheptadecanoyl-1-acylglycerol-3-phosphate O-acyltransferase (rxn10215_c), EC 2.3.1.51
   fa12coa + 1-anteisoheptadecanoyl-sn-glycerol 3-phosphate => CoA + H+ + 1,2-dianteisoheptadecanoyl-sn-glycerol 3-phosphate  (cytosol)

43. anteisoheptadecanoyl-Diacylglycerol kinase (rxn10254_c), EC 2.7.1.107
   ATP + 1,2-Dianteisoheptadecanoyl-sn-glycerol <=> ADP + 1,2-dianteisoheptadecanoyl-sn-glycerol 3-phosphate  (cytosol)
   Genes: 1623_._11_._peg_._1832

44. anteisoheptadecanoyl-phosphatidate cytidylyltransferase (rxn10221_c), EC 2.7.7.41
   CTP + 1,2-dianteisoheptadecanoyl-sn-glycerol 3-phosphate <=> PPi + H+ + CDP-1,2-dianteisoheptadecanoylglycerol  (cytosol)
   Genes: 1623_._11_._peg_._185

45. anteisoheptadecanoyl-CDPdiacylglycerol-serine O-phosphatidyltransferase (rxn10227_c), EC 2.7.8.8
   L-Serine + CDP-1,2-dianteisoheptadecanoylglycerol => CMP + 2 H+ + Dianteisoheptadecanoylphosphatidylserine  (cytosol)
   Genes: 1623_._11_._peg_._1498

46. anteisoheptadecanoyl-phosphatidylserine decarboxylase (rxn10233_c), EC 4.1.1.65
   2 H+ + Dianteisoheptadecanoylphosphatidylserine <=> CO2 + Dianteisoheptadecanoylphosphatidylethanolamine  (cytosol)
   Genes: 1623_._11_._peg_._1499

47. anteisoheptadecanoyl-CDPdiacylglycerol:sn-glycerol-3-phosphate 3-phosphatidyltransferase (rxn10260_c), EC 2.7.8.5
   Glycerol-3-phosphate + CDP-1,2-dianteisoheptadecanoylglycerol <=> CMP + Dianteisoheptadecanoylphosphatidylglycerophosphate  (cytosol)
   Genes: 1623_._11_._peg_._1512

48. anteisoheptadecanoyl-Phosphatidylglycerophosphate phosphohydrolase (rxn10266_c), EC 3.1.3.27
   H2O + Dianteisoheptadecanoylphosphatidylglycerophosphate => Phosphate + H+ + Dianteisoheptadecanoylphosphatidylglycerol  (cytosol)
   Genes: 1623_._11_._peg_._1977

49. anteisoheptadecanoyl-cardiolipin synthase (rxn10338_c)
   2 Dianteisoheptadecanoylphosphatidylglycerol => Glycerol + Anteisoheptadecanoylcardiolipin (B. subtilis)  (cytosol)

50. 12-methyl-tetra-decanoyl-ACP:[acyl-carrier-protein] transferase (rxn05451_c), EC 2.3.1.0
   CoA + 2 H+ + 12-methyl-tetra-decanoyl-ACP <=> fa4coa + ACP  (cytosol)
   Genes: 1623_._11_._peg_._2119

51. 12-methyl-tridecanoyl-ACP:[acyl-carrier-protein] transferase (rxn05455_c), EC 2.3.1.0
   CoA + 2 H+ + 12-methyl-tridecanoyl-ACP <=> fa1coa + ACP  (cytosol)
   Genes: 1623_._11_._peg_._2119

52. 15-methyl-hexa-decanoyl-ACP:[acyl-carrier-protein] transferase (rxn05454_c), EC 2.3.1.0
   CoA + 2 H+ + 15-methyl-hexa-decanoyl-ACP <=> fa11coa + ACP  (cytosol)
   Genes: 1623_._11_._peg_._2119

53. isoheptadecanoyl-glycerol-3-phosphate O-acyltransferase (rxn10205_c), EC 2.3.1.15
   Glycerol-3-phosphate + fa11coa => CoA + 1-isoheptadecanoyl-sn-glycerol 3-phosphate  (cytosol)

54. isoheptadecanoyl-1-acylglycerol-3-phosphate O-acyltransferase (rxn10214_c), EC 2.3.1.51
   fa11coa + 1-isoheptadecanoyl-sn-glycerol 3-phosphate => CoA + H+ + 1,2-diisoheptadecanoyl-sn-glycerol 3-phosphate  (cytosol)

55. isoheptadecanoyl-Diacylglycerol kinase (rxn10253_c), EC 2.7.1.107
   ATP + 1,2-Diisoheptadecanoyl-sn-glycerol <=> ADP + 1,2-diisoheptadecanoyl-sn-glycerol 3-phosphate  (cytosol)
   Genes: 1623_._11_._peg_._1832

56. isoheptadecanoyl-phosphatidate cytidylyltransferase (rxn10220_c), EC 2.7.7.41
   CTP + 1,2-diisoheptadecanoyl-sn-glycerol 3-phosphate <=> PPi + H+ + CDP-1,2-diisoheptadecanoylglycerol  (cytosol)
   Genes: 1623_._11_._peg_._185

57. isoheptadecanoyl-CDPdiacylglycerol-serine O-phosphatidyltransferase (rxn10226_c), EC 2.7.8.8
   L-Serine + CDP-1,2-diisoheptadecanoylglycerol => CMP + 2 H+ + Diisoheptadecanoylphosphatidylserine  (cytosol)
   Genes: 1623_._11_._peg_._1498

58. isoheptadecanoyl-phosphatidylserine decarboxylase (rxn10232_c), EC 4.1.1.65
   2 H+ + Diisoheptadecanoylphosphatidylserine <=> CO2 + Diisoheptadecanoylphosphatidylethanolamine  (cytosol)
   Genes: 1623_._11_._peg_._1499

59. isoheptadecanoyl-CDPdiacylglycerol:sn-glycerol-3-phosphate 3-phosphatidyltransferase (rxn10259_c), EC 2.7.8.5
   Glycerol-3-phosphate + CDP-1,2-diisoheptadecanoylglycerol <=> CMP + Diisoheptadecanoylphosphatidylglycerophosphate  (cytosol)
   Genes: 1623_._11_._peg_._1512

60. isoheptadecanoyl-Phosphatidylglycerophosphate phosphohydrolase (rxn10265_c), EC 3.1.3.27
   H2O + Diisoheptadecanoylphosphatidylglycerophosphate => Phosphate + H+ + Diisoheptadecanoylphosphatidylglycerol  (cytosol)
   Genes: 1623_._11_._peg_._1977

61. isoheptadecanoyl-cardiolipin synthase (rxn10337_c)
   2 Diisoheptadecanoylphosphatidylglycerol => Glycerol + Isoheptadecanoylcardiolipin (B. subtilis)  (cytosol)

62. 14-methyl-pentadecanoyl-ACP:[acyl-carrier-protein] transferase (rxn05456_c), EC 2.3.1.0
   CoA + 2 H+ + 14-methyl-pentadecanoyl-ACP <=> fa6coa + ACP  (cytosol)
   Genes: 1623_._11_._peg_._2119

63. 3-methylbutanoyl-CoA:[acyl-carrier-protein] transferase (rxn05383_c), EC 2.3.1.0
   Isovaleryl-CoA + ACP <=> CoA + H+ + isovaleryl-ACP  (cytosol)
   Genes: 1623_._11_._peg_._2119

64. 3-methylbutanoyl-ACP:malonyl-[acyl-carrier-protein] C-acyltransferase (decarboxylating) (rxn05384_c), EC 2.3.1.0
   Malonyl-acyl-carrierprotein- + isovaleryl-ACP => CO2 + ACP + 5-methyl-3-oxo-hexanoyl-ACP  (cytosol)
   Genes: (1623_._11_._peg_._1041 or 1623_._11_._peg_._2117) and 1623_._11_._peg_._2121

65. 5-methyl-3-oxo-hexanoyl-ACP:NADP+ oxidoreductase (rxn05385_c), EC 1.1.1.0
   NADPH + H+ + 5-methyl-3-oxo-hexanoyl-ACP => NADP + 5-methyl-3-hydroxy-hexanoyl-ACP  (cytosol)

66. 5-methyl-3-hydroxy-hexanoyl-ACP hydro-lyase (rxn05386_c), EC 4.2.1.0
   5-methyl-3-hydroxy-hexanoyl-ACP => H2O + 5-methyl-trans-hex-2-enoyl-ACP  (cytosol)

67. 5-methyl-trans-hex-2-enoyl-ACP:NAD+ oxidoreductase (A-specific) (rxn05439_c), EC 1.3.1.0
   NADH + H+ + 5-methyl-trans-hex-2-enoyl-ACP => NAD + 5-methyl-hexanoyl-ACP  (cytosol)
   Genes: 1623_._11_._peg_._2127

68. 5-methyl-hexanoyl-ACP:malonyl-[acyl-carrier-protein] C-acyltransferase (decarboxylating) (rxn05388_c), EC 2.3.1.0
   Malonyl-acyl-carrierprotein- + 5-methyl-hexanoyl-ACP => CO2 + ACP + 7-methyl-3-oxo-octanoyl-ACP  (cytosol)
   Genes: (1623_._11_._peg_._1041 or 1623_._11_._peg_._2117) and 1623_._11_._peg_._2121

69. 7-methyl-3-oxo-octanoyl-ACP:NADP+ oxidoreductase (rxn05389_c), EC 1.1.1.0
   NADPH + H+ + 7-methyl-3-oxo-octanoyl-ACP => NADP + 7-methyl-3-hydroxy-octanoyl-ACP  (cytosol)

70. 7-methyl-3-hydroxy-octanoyl-ACP hydro-lyase (rxn05390_c), EC 4.2.1.0
   7-methyl-3-hydroxy-octanoyl-ACP => H2O + 7-methyl-trans-oct-2-enoyl-ACP  (cytosol)

71. 7-methyl-trans-oct-2-enoyl-ACP:NAD+ oxidoreductase (A-specific) (rxn05440_c), EC 1.3.1.0
   NADH + H+ + 7-methyl-trans-oct-2-enoyl-ACP => NAD + 7-methyl-octanoyl-ACP  (cytosol)
   Genes: 1623_._11_._peg_._2127

72. 7-methyl-octanoyl-ACP:malonyl-[acyl-carrier-protein] C-acyltransferase (decarboxylating) (rxn05392_c), EC 2.3.1.0
   Malonyl-acyl-carrierprotein- + 7-methyl-octanoyl-ACP => CO2 + ACP + 9-methyl-3-oxo-decanoyl-ACP  (cytosol)
   Genes: (1623_._11_._peg_._1041 or 1623_._11_._peg_._2117) and 1623_._11_._peg_._2121

73. 9-methyl-3-oxo-decanoyl-ACP:NADP+ oxidoreductase (rxn05393_c), EC 1.1.1.0
   NADPH + H+ + 9-methyl-3-oxo-decanoyl-ACP => NADP + 9-methyl-3-hydroxy-decanoyl-ACP  (cytosol)

74. 9-methyl-3-hydroxy-decanoyl-ACP hydro-lyase (rxn05394_c), EC 4.2.1.0
   9-methyl-3-hydroxy-decanoyl-ACP => H2O + 9-methyl-trans-dec-2-enoyl-ACP  (cytosol)

75. 9-methyl-trans-dec-2-enoyl-ACP:NAD+ oxidoreductase (A-specific) (rxn05441_c), EC 1.3.1.0
   NADH + H+ + 9-methyl-trans-dec-2-enoyl-ACP => NAD + 9-methyl-decanoyl-ACP  (cytosol)
   Genes: 1623_._11_._peg_._2127

76. 9-methyl-decanoyl-ACP:malonyl-[acyl-carrier-protein] C-acyltransferase (decarboxylating) (rxn05396_c), EC 2.3.1.0
   Malonyl-acyl-carrierprotein- + 9-methyl-decanoyl-ACP => CO2 + ACP + 11-methyl-3-oxo-dodecanoyl-ACP  (cytosol)
   Genes: (1623_._11_._peg_._1041 or 1623_._11_._peg_._2117) and 1623_._11_._peg_._2121

77. 11-methyl-3-oxo-dodecanoyl-ACP:NADP+ oxidoreductase (rxn05397_c), EC 1.1.1.0
   NADPH + H+ + 11-methyl-3-oxo-dodecanoyl-ACP => NADP + 11-methyl-3-hydroxy-dodecanoyl-ACP  (cytosol)

78. 11-methyl-3-hydroxy-dodecanoyl-ACP hydro-lyase (rxn05398_c), EC 4.2.1.0
   11-methyl-3-hydroxy-dodecanoyl-ACP => H2O + 11-methyl-trans-dodec-2-enoyl-ACP  (cytosol)

79. 11-methyl-trans-dodec-2-enoyl-ACP:NAD+ oxidoreductase (A-specific) (rxn05442_c), EC 1.3.1.0
   NADH + H+ + 11-methyl-trans-dodec-2-enoyl-ACP => NAD + 11-methyl-dodecanoyl-ACP  (cytosol)
   Genes: 1623_._11_._peg_._2127

80. 11-methyl-dodecanoyl-ACP:malonyl-[acyl-carrier-protein] C-acyltransferase (decarboxylating) (rxn05400_c), EC 2.3.1.0
   Malonyl-acyl-carrierprotein- + 11-methyl-dodecanoyl-ACP => CO2 + ACP + 13-methyl-3-oxo-tetra-decanoyl-ACP  (cytosol)
   Genes: (1623_._11_._peg_._1041 or 1623_._11_._peg_._2117) and 1623_._11_._peg_._2121

81. 13-methyl-3-oxo-tetra-decanoyl-ACP:NADP+ oxidoreductase (rxn05401_c), EC 1.1.1.0
   NADPH + H+ + 13-methyl-3-oxo-tetra-decanoyl-ACP => NADP + 13-methyl-3-hydroxy-tetra-decanoyl-ACP  (cytosol)

82. 13-methyl-3-hydroxy-tetra-decanoyl-ACP hydro-lyase (rxn05402_c), EC 4.2.1.0
   13-methyl-3-hydroxy-tetra-decanoyl-ACP => H2O + 13-methyl-trans-tetra-dec-2-enoyl-ACP  (cytosol)

83. 13-methyl-trans-tetra-dec-2-enoyl-ACP:NAD+ oxidoreductase (A-specific) (rxn05443_c), EC 1.3.1.0
   NADH + H+ + 13-methyl-trans-tetra-dec-2-enoyl-ACP => NAD + 13-methyl-tetra-decanoyl-ACP  (cytosol)
   Genes: 1623_._11_._peg_._2127

84. 13-methyl-tetra-decanoyl-ACP:malonyl-[acyl-carrier-protein] C-acyltransferase (decarboxylating) (rxn05404_c), EC 2.3.1.0
   Malonyl-acyl-carrierprotein- + 13-methyl-tetra-decanoyl-ACP => CO2 + ACP + 15-methyl-3-oxo-hexa-decanoyl-ACP  (cytosol)
   Genes: (1623_._11_._peg_._1041 or 1623_._11_._peg_._2117) and 1623_._11_._peg_._2121

85. 15-methyl-3-oxo-hexa-decanoyl-ACP:NADP+ oxidoreductase (rxn05405_c), EC 1.1.1.0
   NADPH + H+ + 15-methyl-3-oxo-hexa-decanoyl-ACP => NADP + 15-methyl-3-hydroxy-hexa-decanoyl-ACP  (cytosol)

86. 15-methyl-3-hydroxy-hexa-decanoyl-ACP hydro-lyase (rxn05406_c), EC 4.2.1.0
   15-methyl-3-hydroxy-hexa-decanoyl-ACP => H2O + 15-methyl-trans-hexa-dec-2-enoyl-ACP  (cytosol)

87. 15-methyl-trans-hexa-dec-2-enoyl-ACP:NAD+ oxidoreductase (A-specific) (rxn05444_c), EC 1.3.1.0
   NADH + H+ + 15-methyl-trans-hexa-dec-2-enoyl-ACP => NAD + 15-methyl-hexa-decanoyl-ACP  (cytosol)
   Genes: 1623_._11_._peg_._2127

88. 4-methyl-3-oxo-hexanoyl-ACP:NADP+ oxidoreductase (rxn05360_c), EC 1.1.1.0
   NADPH + H+ + 4-methyl-3-oxo-hexanoyl-ACP => NADP + 4-methyl-3-hydroxy-hexanoyl-ACP  (cytosol)

89. 4-methyl-3-hydroxy-hexanoyl-ACP hydro-lyase (rxn05361_c), EC 4.2.1.0
   4-methyl-3-hydroxy-hexanoyl-ACP => H2O + 4-methyl-trans-hex-2-enoyl-ACP  (cytosol)

90. 4-methyl-trans-hex-2-enoyl-ACP:NAD+ oxidoreductase (A-specific) (rxn05433_c), EC 1.3.1.0
   NADH + H+ + 4-methyl-trans-hex-2-enoyl-ACP => NAD + 4-methyl-hexanoyl-ACP  (cytosol)
   Genes: 1623_._11_._peg_._2127

91. 4-methyl-hexanoyl-ACP:malonyl-[acyl-carrier-protein] C-acyltransferase (decarboxylating) (rxn05363_c), EC 2.3.1.0
   Malonyl-acyl-carrierprotein- + 4-methyl-hexanoyl-ACP => CO2 + ACP + 6-methyl-3-oxo-octanoyl-ACP  (cytosol)
   Genes: (1623_._11_._peg_._1041 or 1623_._11_._peg_._2117) and 1623_._11_._peg_._2121

92. 6-methyl-3-oxo-octanoyl-ACP:NADP+ oxidoreductase (rxn05364_c), EC 1.1.1.0
   NADPH + H+ + 6-methyl-3-oxo-octanoyl-ACP => NADP + 6-methyl-3-hydroxy-octanoyl-ACP  (cytosol)

93. 6-methyl-3-hydroxy-octanoyl-ACP hydro-lyase (rxn05365_c), EC 4.2.1.0
   6-methyl-3-hydroxy-octanoyl-ACP => H2O + 6-methyl-trans-oct-2-enoyl-ACP  (cytosol)

94. 6-methyl-trans-oct-2-enoyl-ACP:NAD+ oxidoreductase (A-specific) (rxn05434_c), EC 1.3.1.0
   NADH + H+ + 6-methyl-trans-oct-2-enoyl-ACP => NAD + 6-methyl-octanoyl-ACP  (cytosol)
   Genes: 1623_._11_._peg_._2127

95. 6-methyl-octanoyl-ACP:malonyl-[acyl-carrier-protein] C-acyltransferase (decarboxylating) (rxn05367_c), EC 2.3.1.0
   Malonyl-acyl-carrierprotein- + 6-methyl-octanoyl-ACP => CO2 + ACP + 8-methyl-3-oxo-decanoyl-ACP  (cytosol)
   Genes: (1623_._11_._peg_._1041 or 1623_._11_._peg_._2117) and 1623_._11_._peg_._2121

96. 8-methyl-3-oxo-decanoyl-ACP:NADP+ oxidoreductase (rxn05368_c), EC 1.1.1.0
   NADPH + H+ + 8-methyl-3-oxo-decanoyl-ACP => NADP + 8-methyl-3-hydroxy-decanoyl-ACP  (cytosol)

97. 8-methyl-3-hydroxy-decanoyl-ACP hydro-lyase (rxn05369_c), EC 4.2.1.0
   8-methyl-3-hydroxy-decanoyl-ACP => H2O + 8-methyl-trans-dec-2-enoyl-ACP  (cytosol)

98. 8-methyl-trans-dec-2-enoyl-ACP:NAD+ oxidoreductase (A-specific) (rxn05435_c), EC 1.3.1.0
   NADH + H+ + 8-methyl-trans-dec-2-enoyl-ACP => NAD + 8-methyl-decanoyl-ACP  (cytosol)
   Genes: 1623_._11_._peg_._2127

99. 8-methyl-decanoyl-ACP:malonyl-[acyl-carrier-protein] C-acyltransferase (decarboxylating) (rxn05371_c), EC 2.3.1.0
   Malonyl-acyl-carrierprotein- + 8-methyl-decanoyl-ACP => CO2 + ACP + 10-methyl-3-oxo-dodecanoyl-ACP  (cytosol)
   Genes: (1623_._11_._peg_._1041 or 1623_._11_._peg_._2117) and 1623_._11_._peg_._2121

100. 10-methyl-3-oxo-dodecanoyl-ACP:NADP+ oxidoreductase (rxn05372_c), EC 1.1.1.0
   NADPH + H+ + 10-methyl-3-oxo-dodecanoyl-ACP => NADP + 10-methyl-3-hydroxy-dodecanoyl-ACP  (cytosol)

101. 10-methyl-3-hydroxy-dodecanoyl-ACP hydro-lyase (rxn05373_c), EC 4.2.1.0
   10-methyl-3-hydroxy-dodecanoyl-ACP => H2O + 10-methyl-trans-dodec-2-enoyl-ACP  (cytosol)

102. 10-methyl-trans-dodec-2-enoyl-ACP:NAD+ oxidoreductase (A-specific) (rxn05436_c), EC 1.3.1.0
   NADH + H+ + 10-methyl-trans-dodec-2-enoyl-ACP => NAD + 10-methyl-dodecanoyl-ACP  (cytosol)
   Genes: 1623_._11_._peg_._2127

103. 10-methyl-dodecanoyl-ACP:malonyl-[acyl-carrier-protein] C-acyltransferase (decarboxylating) (rxn05375_c), EC 2.3.1.0
   Malonyl-acyl-carrierprotein- + 10-methyl-dodecanoyl-ACP => CO2 + ACP + 12-methyl-3-oxo-tetra-decanoyl-ACP  (cytosol)
   Genes: (1623_._11_._peg_._1041 or 1623_._11_._peg_._2117) and 1623_._11_._peg_._2121

104. 12-methyl-3-oxo-tetra-decanoyl-ACP:NADP+ oxidoreductase (rxn05376_c), EC 1.1.1.0
   NADPH + H+ + 12-methyl-3-oxo-tetra-decanoyl-ACP => NADP + 12-methyl-3-hydroxy-tetra-decanoyl-ACP  (cytosol)

105. 12-methyl-3-hydroxy-tetra-decanoyl-ACP hydro-lyase (rxn05377_c), EC 4.2.1.0
   12-methyl-3-hydroxy-tetra-decanoyl-ACP => H2O + 12-methyl-trans-tetra-dec-2-enoyl-ACP  (cytosol)

106. 12-methyl-trans-tetra-dec-2-enoyl-ACP:NAD+ oxidoreductase (A-specific) (rxn05437_c), EC 1.3.1.0
   NADH + H+ + 12-methyl-trans-tetra-dec-2-enoyl-ACP => NAD + 12-methyl-tetra-decanoyl-ACP  (cytosol)
   Genes: 1623_._11_._peg_._2127

107. 12-methyl-tetra-decanoyl-ACP:malonyl-[acyl-carrier-protein] C-acyltransferase (decarboxylating) (rxn05379_c), EC 2.3.1.0
   Malonyl-acyl-carrierprotein- + 12-methyl-tetra-decanoyl-ACP => CO2 + ACP + 14-methyl-3-oxo-hexa-decanoyl-ACP  (cytosol)
   Genes: (1623_._11_._peg_._1041 or 1623_._11_._peg_._2117) and 1623_._11_._peg_._2121

108. 14-methyl-3-oxo-hexa-decanoyl-ACP:NADP+ oxidoreductase (rxn05380_c), EC 1.1.1.0
   NADPH + H+ + 14-methyl-3-oxo-hexa-decanoyl-ACP => NADP + 14-methyl-3-hydroxy-hexa-decanoyl-ACP  (cytosol)

109. 14-methyl-3-hydroxy-hexa-decanoyl-ACP hydro-lyase (rxn05381_c), EC 4.2.1.0
   14-methyl-3-hydroxy-hexa-decanoyl-ACP => H2O + 14-methyl-trans-hexa-dec-2-enoyl-ACP  (cytosol)

110. 14-methyl-trans-hexa-dec-2-enoyl-ACP:NAD+ oxidoreductase (A-specific) (rxn05438_c), EC 1.3.1.0
   NADH + H+ + 14-methyl-trans-hexa-dec-2-enoyl-ACP => NAD + 14-methyl-hexa-decanoyl-ACP  (cytosol)
   Genes: 1623_._11_._peg_._2127

111. DNA replication (rxn13783_c)
   => DNA replication  (cytosol)
   Genes: 1623_._11_._peg_._1396 and 1623_._11_._peg_._1399 and 1623_._11_._peg_._1400 and 1623_._11_._peg_._1403 and 1623_._11_._peg_._1404 and 1623_._11_._peg_._1721 and 1623_._11_._peg_._1906 and 1623_._11_._peg_._1912 and 1623_._11_._peg_._280 and 1623_._11_._peg_._293 and 1623_._11_._peg_._294 and 1623_._11_._peg_._573 and 1623_._11_._peg_._621 and 1623_._11_._peg_._751 and 1623_._11_._peg_._785 and 1623_._11_._peg_._801 and 1623_._11_._peg_._813 and 1623_._11_._peg_._814 and 1623_._11_._peg_._824

112. ATP:guanidinoethyyl-methyl-phosphate phosphotransferase (rxn03046_c), EC 2.7.3.7
   ATP + Guanidinoethyl methyl phosphate <=> ADP + H+ + N'-Phosphoguanidinoethyl methyl phosphate  (cytosol)
   Genes: 1623_._11_._peg_._982

113. ATP:D-ribose-5-phosphate 1-phosphotransferase (rxn00771_c), EC 2.7.1.18
   ATP + H+ + ribose-5-phosphate <=> ADP + Ribose 1,5-bisphosphate  (cytosol)
   Genes: 1623_._11_._peg_._1012